2702.473 (emmamglass/bacterialvaginosis_interactions): Valine, leucine and isoleucine degradation
Organism: Gardnerella vaginalis
4 reactions and 3 genes.
The model file names no subsystems; reactions are grouped by the subsystem or pathway that their identifiers have in BiGG, VMH, KEGG or MetaCyc, so a group may be only a fragment of its pathway.
Gene identifiers with a prefix, such as gva:HMPREF0424_1199, appear to be sequence matches in KEGG and can belong to other species.

1. Propionyl-Coa Carboxylase (rxn20619_c), EC 6.4.1.3
   ATP + Propionyl-CoA + H2CO3 => D-methylmalonyl-CoA + ADP + Phosphate + H+  (cytosol)
   Genes: gva:HMPREF0424_1199 or gvh:HMPREF9231_0304

2. Valine Transaminase (rxn38055_c), EC 2.6.1.42, 2.6.1.6
   2-Oxoglutarate + L-Valine <=> L-Glutamate + 3-Methyl-2-oxobutanoate  (cytosol)
   Genes: gva:HMPREF0424_0858

3. Isoleucine Transaminase (rxn38053_c), EC 2.6.1.42
   L-Isoleucine + 2-Oxoglutarate <=> 3MOP + L-Glutamate  (cytosol)
   Genes: gva:HMPREF0424_0858

4. BRANCHED-CHAINAMINOTRANSFERLEU-RXN (rxn38054_c), EC 2.6.1.42, 2.6.1.6, 2.6.1.67
   L-Leucine + 2-Oxoglutarate <=> 4MOP + L-Glutamate  (cytosol)
   Genes: gva:HMPREF0424_0858